Organism: Bos taurus
Category: Metabolic
Propagated by homology from PW020751

## Summary
A triglyceride (TG, triacylglycerol, TAG, or triacylglyceride) is an ester derived from glycerol and three fatty acids. Triglycerides are the main constituents of body fat in humans and other animals, as well as vegetable fat. They are also present in the blood to enable the bidirectional transference of adipose fat and blood glucose from the liver, and are a major component of human skin oils. (Wikipedia) De novo biosynthesis of triglycerides is also known as the phosphatidic acid pathway, and it is mainly associated with the liver and adipose tissue. All membrane-localized enzymes are coloured dark green in the image. First, dihydroxyacetone phosphate (or glycerone phosphate) from glycolysis is used by the cytosolic enzyme glycerol-3-phosphate dehydrogenase [NAD(+)] to synthesize sn-glycerol 3-phosphate. Second, the mitochondrial outer membrane enzyme glycerol-3-phosphate acyltransferase esterifies an acyl-group to the sn-1 position of sn-glycerol 3-phosphate to form 1-acyl-sn-glycerol 3-phosphate (lysophosphatidic acid or LPA). The next three steps are localized to the endoplasmic reticulum membrane. The enzyme 1-acyl-sn-glycerol-3-phosphate acyltransferase converts LPA into phosphatidic acid (1,2-diacyl-sn-glycerol 3-phosphate) by esterifying an acyl-group to the sn-2 position of the glycerol backbone. Next, magnesium-dependent phosphatidate phosphatase catalyzes the conversion of phosphatidic acid into diacylglycerol. Last, the enzyme diacylglycerol O-acyltransferase synthesizes triacylglycerol from diacylglycerol and a fatty acyl-CoA.

## Reactions among these elements
1. Dihydroxyacetone phosphate + NADH => Glycerol 3-phosphate + NAD; enzyme: Glycerol-3-phosphate dehydrogenase [NAD(+)], cytoplasmic (GPD1)
2. Docosanoyl-CoA + Glycerol 3-phosphate => Coenzyme A + LysoPA(22:0/0:0); enzyme: Glycerol-3-phosphate acyltransferase (GNPAT)
3. LysoPA(22:0/0:0) + Docosadienoyl-CoA => Coenzyme A + PA(22:0/22:2(13Z,16Z)); enzyme: 1-Acyl-sn-glycerol-3-phosphate acyltransferase (AGPAT1)
4. PA(22:0/22:2(13Z,16Z)) + Water => DG(22:0/22:2(13Z,16Z)/0:0) + Phosphate; enzyme: Phosphatidate phosphatase
5. DG(22:0/22:2(13Z,16Z)/0:0) + Myristoleoyl-CoA => TG(22:0/22:2(13Z,16Z)/14:1(9Z)) + Coenzyme A; enzyme: Diacylglycerol O-acyltransferase

## Proteins
Glycerol-3-phosphate dehydrogenase [NAD(+)], cytoplasmic (GPD1, Q5EA88)

## Metabolites
Coenzyme A; DG(22:0/22:2(13Z,16Z)/0:0); Dihydroxyacetone phosphate; Docosadienoyl-CoA; Docosanoyl-CoA; Glycerol 3-phosphate; Hydrogen Ion; LysoPA(22:0/0:0); Myristoleoyl-CoA; NAD; NADH; PA(22:0/22:2(13Z,16Z)); Phosphate; TG(22:0/22:2(13Z,16Z)/14:1(9Z)); Water

Pathway: De Novo Triacylglycerol Biosynthesis TG(22:0/22:2(13Z,16Z)/14:1(9Z)) (PW155097)